One subsystem of filtered-Reactions.tbl (DriesClose/Validation-PaRMMoSaHN), a genome-scale metabolic model of an organism or community that the file does not name: 9 reactions and 6 genes.

- H2O + Sucrose => D-Glucose + D-Fructose in the cytosol. sucrose glucohydrolase (EC 3.2.1.26, 3.2.1.48), encoded by BPNJPA_01005 or BPNJPA_02925 or BPNJPA_04105 or BPNJPA_04510 or BPNJPA_11540 or BPNJPA_13030.
- H2O + Amylotriose => Maltose + D-Glucose in the cytosol. Maltodextrin glucosidase (maltotriose) (EC 3.2.1.20), encoded by BPNJPA_01005 or BPNJPA_02925 or BPNJPA_04510.
- H2O + Maltose => 2 D-Glucose in the cytosol. maltose glucohydrolase (EC 3.2.1.20), encoded by BPNJPA_01005 or BPNJPA_02925 or BPNJPA_04510.
- 5 H2O + Dextrin => 6 D-Glucose in the cytosol. Maltodextrin glucosidase (dextrin) (EC 3.2.1.20), encoded by BPNJPA_01005 or BPNJPA_02925 or BPNJPA_04510.
- H2O + alpha-Maltose => 2 ALPHA-D-GLUCOSE in the cytosol. maltose glucohydrolase (EC 3.2.1.20), encoded by BPNJPA_01005 or BPNJPA_02925 or BPNJPA_04510.
- H2O + beta-Maltose => 2 ALPHA-D-GLUCOSE in the cytosol. maltose glucohydrolase (EC 3.2.1.20), encoded by BPNJPA_01005 or BPNJPA_02925 or BPNJPA_04510.
- H2O + Sucrose => beta-D-Glucose + D-Fructose in the cytosol. sucrose glucohydrolase (EC 3.2.1.20), encoded by BPNJPA_01005 or BPNJPA_02925 or BPNJPA_04510.
- H2O + Sucrose => D-Fructose + ALPHA-D-GLUCOSE in the cytosol. sucrose glucohydrolase (EC 3.2.1.20), encoded by BPNJPA_01005 or BPNJPA_02925 or BPNJPA_04510.
- 3 H2O + Maltodextrin => 4 D-Glucose in the cytosol. maltodextrin glucosidase (EC 3.2.1.20), encoded by BPNJPA_01005 or BPNJPA_02925 or BPNJPA_04510.

Genes: BPNJPA_01005, BPNJPA_02925, BPNJPA_04510, BPNJPA_04105, BPNJPA_11540, BPNJPA_13030

Subsystem: starch degradation I